Pyrimidine metabolism - Chryseobacterium sp. PMSZPI
KEGG pathway chrr00240
Organism: Chryseobacterium sp. PMSZPI (Prokaryotes > Bacteria > Bacteroidota > Chryseobacterium)
The steps and any description are KEGG's general ones. This genome's genes are matched to them by orthology.
Only part of this genome's gene assignments is listed here.
Class: Metabolism > Nucleotide metabolism

[Reactions]
L-Glutamine => Carbamoyl phosphate. 2 ATP + L-Glutamine + HCO3- + H2O <=> 2 ADP + Orthophosphate + L-Glutamate + Carbamoyl phosphate (R00575, EC 6.3.5.5). Catalysed by carbamoyl-phosphate synthase large subunit: carB (ACL0VS_17300).
UMP <=> UDP. ATP + UMP <=> ADP + UDP (R00158, EC 2.7.4.22). Catalysed by uridylate kinase: pyrH (ACL0VS_19955).
Uracil => UMP. UMP + Diphosphate <=> Uracil + 5-Phospho-alpha-D-ribose 1-diphosphate (R00966, EC 2.4.2.9). Catalysed by uracil phosphoribosyltransferase: upp (ACL0VS_04810).
UMP => Uridine. UMP + H2O <=> Uridine + Orthophosphate (R00963, EC 3.1.3.5). Catalysed by 5'/3'-nucleotidase: surE (ACL0VS_09115).
Uridine => UMP. ATP + Uridine <=> ADP + UMP (R00964, EC 2.7.1.48). Catalysed by uridine kinase: udk (ACL0VS_00160).
Uridine => UMP. UTP + Uridine <=> UDP + UMP (R00967). Catalysed by uridine kinase: udk.
Uridine => UMP. GTP + Uridine <=> GDP + UMP (R00968, EC 2.7.1.48). Catalysed by uridine kinase: udk.
Uridine => UMP. ITP + Uridine <=> IDP + UMP (R00970). Catalysed by uridine kinase: udk.
Uridine => UMP. dGTP + Uridine <=> dGDP + UMP (R01880). Catalysed by uridine kinase: udk.
Uridine => UMP. dTTP + Uridine <=> dTDP + UMP (R02097). Catalysed by uridine kinase: udk.
Uridine => UMP. dCTP + Uridine <=> dCDP + UMP (R02327). Catalysed by uridine kinase: udk.
Uridine => UMP. dUTP + Uridine <=> dUDP + UMP (R02332). Catalysed by uridine kinase: udk.
dUMP => Deoxyuridine. dUMP + H2O <=> Deoxyuridine + Orthophosphate (R02102, EC 3.1.3.5). Catalysed by 5'/3'-nucleotidase: surE.
dTMP => Thymidine. dTMP + H2O <=> Thymidine + Orthophosphate (R01569, EC 3.1.3.5). Catalysed by 5'/3'-nucleotidase: surE.
Cytidine => CMP. ATP + Cytidine <=> ADP + CMP (R00513, EC 2.7.1.48). Catalysed by uridine kinase: udk.
CMP => Cytidine. CMP + H2O <=> Cytidine + Orthophosphate (R00511, EC 3.1.3.5). Catalysed by 5'/3'-nucleotidase: surE.
Cytidine => CMP. UTP + Cytidine <=> UDP + CMP (R00516). Catalysed by uridine kinase: udk.
CMP <=> CDP. ATP + CMP <=> ADP + CDP (R00512, EC 2.7.4.25). Catalysed by CMP/dCMP kinase: cmk (ACL0VS_19965).
dCMP => Deoxycytidine. dCMP + H2O <=> Deoxycytidine + Orthophosphate (R01664, EC 3.1.3.5). Catalysed by 5'/3'-nucleotidase: surE.
dCMP <=> dCDP. ATP + dCMP <=> ADP + dCDP (R01665, EC 2.7.4.25). Catalysed by CMP/dCMP kinase: cmk.
Cytidine => CMP. GTP + Cytidine <=> GDP + CMP (R00517, EC 2.7.1.48). Catalysed by uridine kinase: udk.
Cytidine => CMP. dATP + Cytidine <=> dADP + CMP (R01548). Catalysed by uridine kinase: udk.
Cytidine => CMP. dGTP + Cytidine <=> dGDP + CMP (R02091). Catalysed by uridine kinase: udk.
Cytidine => CMP. dCTP + Cytidine <=> dCDP + CMP (R02371). Catalysed by uridine kinase: udk.
Cytidine => CMP. dUTP + Cytidine <=> dUDP + CMP (R02372). Catalysed by uridine kinase: udk.
3'-UMP => Uridine. 3'-UMP + H2O <=> Uridine + Orthophosphate (R01877, EC 3.1.3.6). Catalysed by 5'/3'-nucleotidase: surE.
3'-CMP => Cytidine. 3'-CMP + H2O <=> Cytidine + Orthophosphate (R02370, EC 3.1.3.6). Catalysed by 5'/3'-nucleotidase: surE.
